Mada106 (Talon-Jost/SynCom): 4-hydroxybenzoate biosynthesis III (plants)
Organism: an organism or community that the file does not name
39 reactions and 8 genes.

reaction | equation | compartment | EC | gene rule | PMID
rxn00598_c0: Succinyl-CoA:acetyl-CoA C-acyltransferase | CoA + 3-Oxoadipyl-CoA → Acetyl-CoA + Succinyl-CoA | cytosol | 2.3.1.9, 2.3.1.16 | gnl_DSMZ_unitig_0_quiver_consensus_1456255_1457514 or gnl_DSMZ_unitig_0_quiver_consensus_2229361_2230407 | -
rxn00676_c0: acetyl-CoA:propanoyl-CoA 2-C-acetyltransferase | Acetyl-CoA + Propionyl-CoA ⇌ CoA + 2-Methylacetoacetyl-CoA | cytosol | 2.3.1.9, 2.3.1.16 | gnl_DSMZ_unitig_0_quiver_consensus_1456255_1457514 or gnl_DSMZ_unitig_0_quiver_consensus_2229361_2230407 | -
rxn00874_c0: butanoyl-CoA:acetyl-CoA C-butanoyltransferase | Acetyl-CoA + Butyryl-CoA ⇌ CoA + 3-Oxohexanoyl-CoA | cytosol | 2.3.1.9, 2.3.1.16 | gnl_DSMZ_unitig_0_quiver_consensus_1456255_1457514 or gnl_DSMZ_unitig_0_quiver_consensus_2229361_2230407 | -
rxn03249_c0: (S)-Hydroxyhexanoyl-CoA:NAD+ oxidoreductase | NAD + (S)-Hydroxyhexanoyl-CoA ⇌ H+ + NADH + 3-Oxohexanoyl-CoA | cytosol | 1.1.1.35 | gnl_DSMZ_unitig_0_quiver_consensus_41105_43258 | -
rxn02680_c0: Octanoyl-CoA:acetyl-CoA C-acyltransferase | Acetyl-CoA + Octanoyl-CoA ⇌ CoA + 3-Oxodecanoyl-CoA | cytosol | 2.3.1.9, 2.3.1.16 | gnl_DSMZ_unitig_0_quiver_consensus_1456255_1457514 or gnl_DSMZ_unitig_0_quiver_consensus_2229361_2230407 | -
rxn03244_c0: (S)-Hydroxydecanoyl-CoA:NAD+ oxidoreductase | NAD + (S)-Hydroxydecanoyl-CoA ⇌ H+ + NADH + 3-Oxodecanoyl-CoA | cytosol | 1.1.1.35 | gnl_DSMZ_unitig_0_quiver_consensus_41105_43258 | -
rxn02804_c0: myristoyl-CoA:acetylCoA C-myristoyltransferase | Acetyl-CoA + Myristoyl-CoA ⇌ CoA + 3-Oxopalmitoyl-CoA | cytosol | 2.3.1.9, 2.3.1.16 | gnl_DSMZ_unitig_0_quiver_consensus_1456255_1457514 or gnl_DSMZ_unitig_0_quiver_consensus_2229361_2230407 | -
rxn03239_c0: (S)-3-Hydroxyhexadecanoyl-CoA:NAD+ oxidoreductase | NAD + (S)-3-Hydroxyhexadecanoyl-CoA ⇌ H+ + NADH + 3-Oxopalmitoyl-CoA | cytosol | 1.1.1.35 | gnl_DSMZ_unitig_0_quiver_consensus_41105_43258 | -
rxn03243_c0: Decanoyl-CoA:acetyl-CoA C-acyltransferase | Acetyl-CoA + Decanoyl-CoA ⇌ CoA + 3-Oxododecanoyl-CoA | cytosol | 2.3.1.9, 2.3.1.16 | gnl_DSMZ_unitig_0_quiver_consensus_1456255_1457514 or gnl_DSMZ_unitig_0_quiver_consensus_2229361_2230407 | -
rxn03242_c0: (S)-3-Hydroxydodecanoyl-CoA:NAD+ oxidoreductase | NAD + (S)-3-Hydroxydodecanoyl-CoA ⇌ H+ + NADH + 3-Oxododecanoyl-CoA | cytosol | 1.1.1.35 | gnl_DSMZ_unitig_0_quiver_consensus_41105_43258 | -
rxn03248_c0: Hexanoyl-CoA:acetyl-CoA C-acyltransferase | Acetyl-CoA + Hexanoyl-CoA ⇌ CoA + 3-Oxooctanoyl-CoA | cytosol | 2.3.1.9, 2.3.1.16 | gnl_DSMZ_unitig_0_quiver_consensus_1456255_1457514 or gnl_DSMZ_unitig_0_quiver_consensus_2229361_2230407 | -
rxn03246_c0: (S)-Hydroxyoctanoyl-CoA:NAD+ oxidoreductase | NAD + (S)-Hydroxyoctanoyl-CoA ⇌ H+ + NADH + 3-Oxooctanoyl-CoA | cytosol | 1.1.1.35 | gnl_DSMZ_unitig_0_quiver_consensus_41105_43258 | -
rxn03796_c0: rxn03796 | CoA + Benzoyl acetyl-CoA ⇌ H+ + Acetyl-CoA + Benzoyl-CoA | cytosol | 2.3.1.9, 2.3.1.16 | gnl_DSMZ_unitig_0_quiver_consensus_1456255_1457514 or gnl_DSMZ_unitig_0_quiver_consensus_2229361_2230407 | -
rxn05831_c0: Acyl-CoA:acetyl-CoA C-acyltransferase | Acetyl-CoA + Acyl-CoA ⇌ CoA + 3-Oxoacyl-CoA | cytosol | 2.3.1.9, 2.3.1.16 | gnl_DSMZ_unitig_0_quiver_consensus_1456255_1457514 or gnl_DSMZ_unitig_0_quiver_consensus_2229361_2230407 | -
rxn06037_c0: (3S)-3-Hydroxyacyl-CoA:NAD+ oxidoreductase | NAD + (S)-3-Hydroxyacyl-CoA ⇌ H+ + NADH + 3-Oxoacyl-CoA | cytosol | 1.1.1.35 | gnl_DSMZ_unitig_0_quiver_consensus_41105_43258 | -
rxn06510_c0: Lauroyl-CoA:acetyl-CoA C-acyltransferase | Acetyl-CoA + Lauroyl-CoA ⇌ CoA + 3-Oxotetradecanoyl-CoA | cytosol | 2.3.1.9, 2.3.1.16 | gnl_DSMZ_unitig_0_quiver_consensus_1456255_1457514 or gnl_DSMZ_unitig_0_quiver_consensus_2229361_2230407 | -
rxn06777_c0: (S)-3-Hydroxytetradecanoyl-CoA:NAD+ oxidoreductase | H+ + NADH + 3-Oxotetradecanoyl-CoA → NAD + (S)-3-Hydroxytetradecanoyl-CoA | cytosol | 1.1.1.35 | gnl_DSMZ_unitig_0_quiver_consensus_41105_43258 | -
rxn07681_c0: rxn07681 | Acetyl-CoA + OPC6-CoA ⇌ CoA + 3-Oxo-OPC8-CoA | cytosol | 2.3.1.9, 2.3.1.16 | gnl_DSMZ_unitig_0_quiver_consensus_1456255_1457514 or gnl_DSMZ_unitig_0_quiver_consensus_2229361_2230407 | -
rxn07680_c0: rxn07680 | NAD + 3-Hydroxy-OPC8-CoA ⇌ H+ + NADH + 3-Oxo-OPC8-CoA | cytosol | 1.1.1.35 | gnl_DSMZ_unitig_0_quiver_consensus_41105_43258 | -
rxn07685_c0: rxn07685 | Acetyl-CoA + OPC4-CoA ⇌ CoA + 3-Oxo-OPC6-CoA | cytosol | 2.3.1.9, 2.3.1.16 | gnl_DSMZ_unitig_0_quiver_consensus_1456255_1457514 or gnl_DSMZ_unitig_0_quiver_consensus_2229361_2230407 | -
rxn07684_c0: rxn07684 | NAD + 3-Hydroxy-OPC6-CoA ⇌ H+ + NADH + 3-Oxo-OPC6-CoA | cytosol | 1.1.1.35 | gnl_DSMZ_unitig_0_quiver_consensus_41105_43258 | -
rxn07689_c0: rxn07689 | Acetyl-CoA + (+)-7-Isojasmonic acid CoA ⇌ CoA + 3-Oxo-OPC4-CoA | cytosol | 2.3.1.9, 2.3.1.16 | gnl_DSMZ_unitig_0_quiver_consensus_1456255_1457514 or gnl_DSMZ_unitig_0_quiver_consensus_2229361_2230407 | -
rxn07688_c0: rxn07688 | NAD + 3-Hydroxy-OPC4-CoA ⇌ H+ + NADH + 3-Oxo-OPC4-CoA | cytosol | 1.1.1.35 | gnl_DSMZ_unitig_0_quiver_consensus_41105_43258 | -
rxn07727_c0: rxn07727 | Acetyl-CoA + (4Z,7Z,10Z,13Z,16Z,19Z)-Docosahexaenoyl-CoA ⇌ CoA + (6Z,9Z,12Z,15Z,18Z,21Z)-3-Oxotetracosahexa-6,9,12,15,18,21-enoyl-CoA | cytosol | 2.3.1.9, 2.3.1.16 | gnl_DSMZ_unitig_0_quiver_consensus_1456255_1457514 or gnl_DSMZ_unitig_0_quiver_consensus_2229361_2230407 | -
rxn07743_c0: rxn07743 | Acetyl-CoA + (4Z,7Z,10Z,13Z,16Z)-Docosapentaenoyl-CoA ⇌ CoA + (6Z,9Z,12Z,15Z,18Z)-3-Oxotetracosapenta-6,9,12,15,18-enoyl-CoA | cytosol | 2.3.1.9, 2.3.1.16 | gnl_DSMZ_unitig_0_quiver_consensus_1456255_1457514 or gnl_DSMZ_unitig_0_quiver_consensus_2229361_2230407 | -
rxn07880_c0: 7-methyl-3-oxo-6-octenoyl-CoA:acetyl-CoA C-acyltransferase | CoA + 7-Methyl-3-oxo-6-octenoyl-CoA ⇌ Acetyl-CoA + 5-Methylhex-4-enoyl-CoA | cytosol | 2.3.1.9, 2.3.1.16 | gnl_DSMZ_unitig_0_quiver_consensus_1456255_1457514 or gnl_DSMZ_unitig_0_quiver_consensus_2229361_2230407 | -
rxn07884_c0: 3-methylcrotonyl-CoA:acetyl-CoA C-acyltransferase | CoA + 5-Methyl-3-oxo-4-hexenoyl-CoA ⇌ H+ + Acetyl-CoA + Dimethylacryloyl-CoA | cytosol | 2.3.1.9, 2.3.1.16 | gnl_DSMZ_unitig_0_quiver_consensus_1456255_1457514 or gnl_DSMZ_unitig_0_quiver_consensus_2229361_2230407 | -
rxn01451_c0: (S)-3-Hydroxybutanoyl-CoA:NAD+ oxidoreductase | NAD + (S)-3-Hydroxybutyryl-CoA ⇌ H+ + NADH + Acetoacetyl-CoA | cytosol | 1.1.1.35 | gnl_DSMZ_unitig_0_quiver_consensus_41105_43258 | -
rxn01571_c0: Ferulate:CoA ligase (AMP-forming) | ATP + CoA + Ferulate → PPi + H+ + AMP + Feruloyl-CoA | cytosol | 6.2.1.34 | gnl_DSMZ_unitig_0_quiver_consensus_1283061_1281646 or gnl_DSMZ_unitig_0_quiver_consensus_1560203_1558659 or gnl_DSMZ_unitig_0_quiver_consensus_211652_213187 or gnl_DSMZ_unitig_0_quiver_consensus_502254_503696 or gnl_DSMZ_unitig_0_quiver_consensus_905766_904294 | -
rxn03287_c0: 3alpha,7alpha,24-trihydroxy-5beta-cholestanoyl-CoA:NAD+ oxidoreductase | NAD + 3alpha,7alpha,24-Trihydroxy-5beta-cholestanoyl-CoA ⇌ H+ + NADH + 3alpha,7alpha-Dihydroxy-5beta-24-oxocholestanoyl-CoA | cytosol | 1.1.1.35 | gnl_DSMZ_unitig_0_quiver_consensus_41105_43258 | -
rxn03288_c0: acetyl-CoA C-acyltransferase, putative / 3-ketoacyl-CoA thiolase, putative | CoA + 3alpha,7alpha-Dihydroxy-5beta-24-oxocholestanoyl-CoA → Propionyl-CoA + Chenodeoxyglycocholoyl-CoA | cytosol | 2.3.1.9, 2.3.1.16 | gnl_DSMZ_unitig_0_quiver_consensus_1456255_1457514 or gnl_DSMZ_unitig_0_quiver_consensus_2229361_2230407 | -
rxn03289_c0: 3alpha,7alpha,12alpha,24-tetrahydroxy-5beta-cholestanoyl-CoA:NAD+ oxidoreductase | NAD + 3alpha,7alpha,12alpha,24-Tetrahydroxy-5beta-cholestanoyl-CoA ⇌ H+ + NADH + 3alpha,7alpha,12alpha-Trihydroxy-5beta-24-oxocholestanoyl-CoA | cytosol | 1.1.1.35 | gnl_DSMZ_unitig_0_quiver_consensus_41105_43258 | -
rxn15495_c0: 3alpha,7alpha,12alpha,24-tetrahydroxy-5beta-cholestanoyl-CoA:NAD+ oxidoreductase | NAD + (24R,25R)-3alpha,7alpha,12alpha,24-Tetrahydroxy-5beta-cholestan-26- oyl-CoA ⇌ H+ + NADH + 3alpha,7alpha,12alpha-Trihydroxy-5beta-24-oxocholestanoyl-CoA | cytosol | 1.1.1.35 | gnl_DSMZ_unitig_0_quiver_consensus_41105_43258 | -
rxn03860_c0: (3S)-3-Hydroxyacyl-CoA:NAD+ oxidoreductase | NAD + (Hydroxymethylphenyl)succinyl-CoA ⇌ H+ + NADH + Benzoylsuccinyl-CoA | cytosol | 1.1.1.35 | gnl_DSMZ_unitig_0_quiver_consensus_41105_43258 | -
rxn04750_c0: (S)-3-hydroxyacyl-CoA:NAD+ oxidoreductase | H+ + NADH + 3-Oxoadipyl-CoA → NAD + (3S)-3-Hydroxyadipyl-CoA | cytosol | 1.1.1.35 | gnl_DSMZ_unitig_0_quiver_consensus_41105_43258 | -
rxn07883_c0: 3-hydroxy-5-methylhex-4-enoyl-CoA:NAD+ oxidoreductase | NAD + 3-Hydroxy-5-methylhex-4-enoyl-CoA ⇌ H+ + NADH + 5-Methyl-3-oxo-4-hexenoyl-CoA | cytosol | 1.1.1.35 | gnl_DSMZ_unitig_0_quiver_consensus_41105_43258 | -
rxn08700_c0: 3-hydroxyacyl-CoA dehydrogenase (3-oxooctadecanoyl-CoA) | NAD + (S)-3-Hydroxyoctadecanoyl-CoA → H+ + NADH + 3-Oxostearoyl-CoA | cytosol | 1.1.1.35 | gnl_DSMZ_unitig_0_quiver_consensus_41105_43258 | -
rxn08767_c0: 3-ketoacyl-CoA thiolase | CoA + 3-Oxostearoyl-CoA → H+ + Acetyl-CoA + Palmitoyl-CoA | cytosol | 2.3.1.9, 2.3.1.16 | gnl_DSMZ_unitig_0_quiver_consensus_1456255_1457514 or gnl_DSMZ_unitig_0_quiver_consensus_2229361_2230407 | -
rxn15510_c0: 3-Hydroxy-2-methylpropanoate:NAD+ oxidoreductase | NAD + (2R)-3-hydroxy-2-methylpropanoate ⇌ H+ + NADH + (2S)-2-methyl-3-oxopropanoate | cytosol | 1.1.1.35 | gnl_DSMZ_unitig_0_quiver_consensus_41105_43258 | -